SRR22360833_bin.1 (ParkinsonLab/Chicken_microbiome): even iso-branched-chain fatty acid biosynthesis
Organism: an organism or community that the file does not name
14 reactions and 1 gene.

reaction | equation | compartment | EC | gene rule | PMID
Butyryl-[acyl-carrier protein]:malonyl-CoA C-acyltransferase(decarboxylating, oxoacyl- and enoyl-reducing) | H+ + NADH + But-2-enoyl-[acyl-carrier protein] => NAD + Butyryl-ACP | cytosol | 1.3.1.9 | k141_206472_3863_3111 | -
Tetradecanoyl-[acyl-carrier protein]:malonyl-CoA C-acyltransferase(decarboxylating, oxoacyl- and enoyl-reducing) | H+ + NADH + (2E)-Tetradecenoyl-[acp] => NAD + Myristoyl-ACP | cytosol | 1.3.1.9 | k141_206472_3863_3111 | -
Dodecanoyl-[acyl-carrier protein]:malonyl-CoA C-acyltransferase(decarboxylating, oxoacyl- and enoyl-reducing) | H+ + NADH + (2E)-Dodecenoyl-[acp] => NAD + Dodecanoyl-ACP | cytosol | 1.3.1.9 | k141_206472_3863_3111 | -
Octanoyl-[acyl-carrier protein]:malonyl-CoA C-acyltransferase(decarboxylating, oxoacyl- and enoyl-reducing) | H+ + NADH + (2E)-Octenoyl-[acp] => NAD + Octanoyl-ACP | cytosol | 1.3.1.9 | k141_206472_3863_3111 | -
Hexanoyl-[acyl-carrier protein]:malonyl-CoA C-acyltransferase(decarboxylating, oxoacyl- and enoyl-reducing) | H+ + NADH + (2E)-Hexenoyl-[acp] => NAD + Hexanoyl-ACP | cytosol | 1.3.1.9 | k141_206472_3863_3111 | -
Decanoyl-[acyl-carrier protein]:malonyl-CoA C-acyltransferase(decarboxylating, oxoacyl- and enoyl-reducing) | H+ + NADH + (2E)-Decenoyl-[acp] => NAD + Decanoyl-ACP | cytosol | 1.3.1.9 | k141_206472_3863_3111 | -
Hexadecanoyl-[acyl-carrier protein]:malonyl-CoA C-acyltransferase(decarboxylating, oxoacyl- and enoyl-reducing) | H+ + NADH + (2E)-Hexadecenoyl-[acp] => NAD + hexadecanoyl-acp | cytosol | 1.3.1.9 | k141_206472_3863_3111 | -
acyl-[acyl-carrier-protein]:NAD+ oxidoreductase | H+ + NADH + trans-2,3-Dehydroacyl-[acyl-carrier protein] => NAD + Acyl-[acyl-carrier protein] | cytosol | 1.3.1.9 | k141_206472_3863_3111 | -
rxn07579 | H+ + NADH + (2E)-Octadecenoyl-[acp] => NAD + Stearoyl-[acyl-carrier protein] | cytosol | 1.3.1.9 | k141_206472_3863_3111 | -
enoyl-[acyl-carrier-protein] reductase (NADH) (n-C12:1) | H+ + NADH + trans-3-cis-5-dodecenoyl-[acyl-carrier protein] <=> NAD + cis-dodec-5-enoyl-[acyl-carrier protein] | cytosol | 1.3.1.9 | k141_206472_3863_3111 | -
enoyl-[acyl-carrier-protein] reductase (NADH) (n-C14:1) | H+ + NADH + trans-3-cis-7-myristoleoyl-[acyl-carrier protein] <=> NAD + Tetradecenoyl-ACP | cytosol | 1.3.1.9 | k141_206472_3863_3111 | -
trans hexadecenoyl-[acp] reductase | H+ + NADH + (2E)-Hexadecenoyl-[acp] => NAD + Palmitoyl-ACP | cytosol | 1.3.1.9 | k141_206472_3863_3111 | -
enoyl-[acyl-carrier-protein] reductase (NADH) (n-C16:1) | H+ + NADH + trans-3-cis-9-palmitoleoyl-[acyl-carrier protein] <=> NAD + Hexadecenoyl-ACP | cytosol | 1.3.1.9 | k141_206472_3863_3111 | -
enoyl-[acyl-carrier-protein] reductase (NADH) (n-C18:1) | H+ + NADH + trans-3-cis-11-vacceoyl-[acyl-carrier protein] <=> NAD + Octadecenoyl-ACP | cytosol | 1.3.1.9 | k141_206472_3863_3111 | -